One subsystem of P3_H7 (Mvgnu/glyclact), a genome-scale metabolic model of an organism or community that the file does not name: 8 reactions and 4 genes.
The model file names no subsystems; reactions are grouped by the subsystem or pathway that their identifiers have in BiGG, VMH, KEGG or MetaCyc, so a group may be only a fragment of its pathway.

reaction | equation | compartment | EC | gene rule | PMID
Coniferyl alcohol dehydrogenase | Coniferol + Nicotinamide adenine dinucleotide => Coniferyl aldehyde + H+ + Nicotinamide adenine dinucleotide - reduced | cytosol | - | NDCMDGGI_01011 | -
Coniferyl aldehyde dehydrogenase | Coniferyl aldehyde + H2O + Nicotinamide adenine dinucleotide => Ferulate + 2 H+ + Nicotinamide adenine dinucleotide - reduced | cytosol | 1.2.1.68 | NDCMDGGI_02228 | -
3-oxoadipate enol-lactone hydrolase | 5-Oxo-4,5-dihydrofuran-2-acetate + H2O => 3-Oxoadipate + H+ | cytosol | 3.1.1.24 | NDCMDGGI_02551 | -
3-oxoadipate CoA-transferase | 3-Oxoadipate + Succinyl-CoA => 3-Oxoadipyl-CoA + Succinate | cytosol | 2.8.3.6 | - | -
VanillinNAD oxidoreductase | H2O + Nicotinamide adenine dinucleotide + Vanillin => 2 H+ + Nicotinamide adenine dinucleotide - reduced + Vanillate | cytosol | 1.2.1.67 | - | -
Vanillateoxygen oxidoreductase  demethylating | H+ + Nicotinamide adenine dinucleotide - reduced + O2 + Vanillate => 3,4-Dihydroxybenzoate + Formaldehyde + H2O + Nicotinamide adenine dinucleotide | cytosol | 1.14.13.82 | NDCMDGGI_00405 | -
Protocatechuate 3 4 dioxygenase | 3,4-Dihydroxybenzoate + O2 => Cis,cis-Butadiene-1,2,4-tricarboxylate + 2 H+ | cytosol | 1.13.11.3 | - | -
3 carboxy cis cis muconate cycloisomerase | Cis,cis-Butadiene-1,2,4-tricarboxylate + H+ => 4-Carboxymuconolactone | cytosol | 5.5.1.2 | - | -

Genes: NDCMDGGI_01011, NDCMDGGI_02228, NDCMDGGI_02551, NDCMDGGI_00405

Subsystem: Aromatic Compounds Degradation, B Ketoadipate pathway